Path2Models BMID000000141677: Sesquiterpenoid and triterpenoid biosynthesis
Organism: Azotobacter vinelandii (strain DJ / ATCC BAA-1303)
6 reactions and 4 genes.
The model assigns no subsystems; reactions are grouped by the KEGG pathway of their KEGG reaction, so a group may be only a fragment of its pathway. Arrows are two-way because the pipeline did not curate directions.

1. farnesyl-diphosphate:farnesyl-diphosphate farnesyltransferase, EC 2.5.1.-, 2.5.1.103, 2.5.1.21, 2.5.1.96
   2 Farnesyl diphosphate ⇌ diphosphate(3-) + presqualene diphosphate  (intracellular)
   Genes: Avin_20770 or MetaCyc_GJ0M_2084_MONOMER

2. presqualene-diphosphate diphosphate-lyase (reducing, squalene-forming), EC 1.3.1.-, 1.3.1.96, 2.5.1.21
   H(+) + presqualene diphosphate + NADPH ⇌ diphosphate(3-) + squalene + NADP(+)  (intracellular)
   Genes: Avin_20770 or MetaCyc_GJ0M_2084_MONOMER

3. squalene,NADPH:oxygen oxidoreductase (2,3-epoxidizing), EC 1.14.13.132, 1.14.99.7
   H(+) + squalene + dioxygen + NADPH ⇌ (S)-2,3-epoxysqualene + H2O + NADP(+)  (intracellular)

4. 2-trans,6-trans-farnesol:NADP+ 1-oxidoreductase, EC 1.1.1.216
   H(+) + (2E,6E)-farnesal + NADPH ⇌ (2E,6E)-farnesol + NADP(+)  (intracellular)

5. squalene mutase (cyclizing), EC 5.4.99.17
   squalene ⇌ hop-22(29)-ene  (intracellular)
   Genes: Avin_20760 or MetaCyc_GJ0M_2083_MONOMER

6. squalene mutase (cyclizing), EC 4.2.1.129, 5.4.99.17
   H2O + squalene ⇌ hopan-22-ol  (intracellular)
   Genes: Avin_20760

Genes: Avin_20770, MetaCyc_GJ0M_2084_MONOMER, Avin_20760, MetaCyc_GJ0M_2083_MONOMER